One subsystem of AGORA2 Streptococcus macedonicus 679, a genome-scale metabolic model of Streptococcus macedonicus 679, version 2.01: 23 reactions and 17 genes.

- 2 ATP + L-glutamine + H2O + Bicarbonate → 2 ADP + Carbamoyl phosphate + L-glutamate + 2 H+ + phosphate in the cytosol. Carbamoyl-Phosphate Synthase (Glutamine-Hydrolysing) (EC 6.3.5.5), encoded by SMA679_RS06155 and SMA679_RS06160.
- L-aspartate + Carbamoyl phosphate → N-Carbamoyl-L-aspartate + H+ + phosphate in the cytosol. aspartate carbamoyltransferase (EC 2.1.3.2), encoded by SMA679_RS06165.
- (S)-dihydroorotate + H2O ⇌ N-Carbamoyl-L-aspartate + H+ in the cytosol. Dihydroorotase (EC 3.5.2.3), encoded by SMA679_RS04445.
- ATP + L-glutamine + H2O + UTP → ADP + CTP + L-glutamate + 2 H+ + phosphate in the cytosol. CTP Synthase (Glutamine) (EC 6.3.4.2), encoded by SMA679_RS01725.
- (S)-dihydroorotate + Ubiquinone-8 → Orotate + Ubiquinol-8 in the cytosol. dihydoorotic acid dehydrogenase (quinone8) (EC 1.3.5.2), encoded by SMA679_RS04410 and (SMA679_RS04415 or SMA679_RS03120).
- Orotate + 5-Phospho-alpha-D-ribose 1-diphosphate → Orotidine 5-phosphate + Diphosphate in the cytosol. Orotidine-5-phosphate pyrophosphate phosphoribosyltransferase (EC 2.4.2.10), encoded by SMA679_RS04430.
- H+ + Orotidine 5-phosphate → CO2 + UMP in the cytosol. Orotidine-5-Phosphate Decarboxylase (EC 4.1.1.23), encoded by SMA679_RS04420.
- (S)-dihydroorotate + Menaquinone 8 → Menaquinol 8 + Orotate in the cytosol. dihydroorotic acid (menaquinone-8) (EC 1.3.5.2), encoded by SMA679_RS04410 and (SMA679_RS03120 or SMA679_RS04415).
- ATP + Uridine → ADP + H+ + UMP in the cytosol. Uridine Kinase (ATP:Uridine) (EC 2.7.1.213, 2.7.1.48), encoded by SMA679_RS03535.
- Cytidine + dCTP → CMP + dCDP + H+ in the cytosol. cytidine kinase (dCTP:Cytidine) (EC 2.7.1.48), encoded by SMA679_RS03535.
- Cytidine + dUTP → CMP + dUDP + H+ in the cytosol. cytidine kinase (dUTP:Cytidine) (EC 2.7.1.48), encoded by SMA679_RS03535.
- Cytidine + dATP → CMP + dADP + H+ in the cytosol. cytidine kinase (dATP:Cytidine) (EC 2.7.1.48), encoded by SMA679_RS03535.
- Cytidine + dGTP → CMP + dGDP + H+ in the cytosol. cytidine kinase (dGTP:Cytidine) (EC 2.7.1.48), encoded by SMA679_RS03535.
- Cytidine + dTTP → CMP + dTDP + H+ in the cytosol. cytidine kinase (dTTP:Cytidine) (EC 2.7.1.48), encoded by SMA679_RS03535.
- GTP + Uridine → GDP + H+ + UMP in the cytosol. uridine kinase (GTP:Uridine) (EC 2.7.1.48), encoded by SMA679_RS03535.
- ITP(3-) + Uridine → H+ + IDP(3-) + UMP in the cytosol. uridine kinase (ITP:Uridine) (EC 2.7.1.48), encoded by SMA679_RS03535.
- Uridine + UTP → H+ + UDP + UMP in the cytosol. uridine kinase (UTP:Uridine) (EC 2.7.1.48), encoded by SMA679_RS03535.
- dCTP + Uridine → dCDP + H+ + UMP in the cytosol. uridine kinase (dCTP:Uridine) (EC 2.7.1.48), encoded by SMA679_RS03535.
- dUTP + Uridine → dUDP + H+ + UMP in the cytosol. uridine kinase (dUTP:Uridine) (EC 2.7.1.48), encoded by SMA679_RS03535.
- dATP + Uridine → dADP + H+ + UMP in the cytosol. uridine kinase (dATP:Uridine) (EC 2.7.1.48), encoded by SMA679_RS03535.
- dGTP + Uridine → dGDP + H+ + UMP in the cytosol. uridine kinase (dGTP:Uridine) (EC 2.7.1.48), encoded by SMA679_RS03535.
- dTTP + Uridine → dTDP + H+ + UMP in the cytosol. uridine kinase (dTTP:Uridine) (EC 2.7.1.48), encoded by SMA679_RS03535.
- alpha-D-Ribose 5-phosphate + uracil ⇌ H2O + Pseudouridine 5-phosphate in the cytosol. yUMP synthetase (EC 4.2.1.70), encoded by (SMA679_RS01690 and SMA679_RS05300) or (SMA679_RS06180 and SMA679_RS08630 and unknown gene and (SMA679_RS03255 or SMA679_RS06540) and unknown genes.

Subsystem: Pyrimidine synthesis